Reactions with no subsystem in Aliivibrio salmonicida LFI1238 (part 2 of 2)
Subsystem of KBase model GCF_000196495.1, a genome-scale metabolic model of Aliivibrio salmonicida LFI1238. It holds 200 reactions and 178 genes.

93. 11-methyl-dodecanoyl-ACP:malonyl-[acyl-carrier-protein] C-acyltransferase (decarboxylating), EC 2.3.1.0
   Malonyl-acyl-carrierprotein- + 11-methyl-dodecanoyl-ACP => CO2 + ACP + 13-methyl-3-oxo-tetra-decanoyl-ACP  (cytosol)
   Genes: VSAL_RS11745 and VSAL_RS11765

94. 13-methyl-3-oxo-tetra-decanoyl-ACP:NADP+ oxidoreductase, EC 1.1.1.0
   NADPH + H+ + 13-methyl-3-oxo-tetra-decanoyl-ACP <=> NADP + 13-methyl-3-hydroxy-tetra-decanoyl-ACP  (cytosol)
   Genes: VSAL_RS09755 and VSAL_RS11755 and VSAL_RS07955

95. 13-methyl-3-hydroxy-tetra-decanoyl-ACP hydro-lyase, EC 4.2.1.0
   13-methyl-3-hydroxy-tetra-decanoyl-ACP => H2O + 13-methyl-trans-tetra-dec-2-enoyl-ACP  (cytosol)

96. 13-methyl-trans-tetra-dec-2-enoyl-ACP:NAD+ oxidoreductase (A-specific), EC 1.3.1.0
   NADH + H+ + 13-methyl-trans-tetra-dec-2-enoyl-ACP => NAD + 13-methyl-tetra-decanoyl-ACP  (cytosol)

97. 13-methyl-tetra-decanoyl-ACP:malonyl-[acyl-carrier-protein] C-acyltransferase (decarboxylating), EC 2.3.1.0
   Malonyl-acyl-carrierprotein- + 13-methyl-tetra-decanoyl-ACP => CO2 + ACP + 15-methyl-3-oxo-hexa-decanoyl-ACP  (cytosol)
   Genes: VSAL_RS11745 and VSAL_RS11765

98. 15-methyl-3-oxo-hexa-decanoyl-ACP:NADP+ oxidoreductase, EC 1.1.1.0
   NADPH + H+ + 15-methyl-3-oxo-hexa-decanoyl-ACP <=> NADP + 15-methyl-3-hydroxy-hexa-decanoyl-ACP  (cytosol)
   Genes: VSAL_RS09755 and VSAL_RS11755 and VSAL_RS07955

99. 15-methyl-3-hydroxy-hexa-decanoyl-ACP hydro-lyase, EC 4.2.1.0
   15-methyl-3-hydroxy-hexa-decanoyl-ACP => H2O + 15-methyl-trans-hexa-dec-2-enoyl-ACP  (cytosol)

100. 15-methyl-trans-hexa-dec-2-enoyl-ACP:NADP+ oxidoreductase (A-specific), EC 1.3.1.0
   NADPH + H+ + 15-methyl-trans-hexa-dec-2-enoyl-ACP => NADP + 15-methyl-hexa-decanoyl-ACP  (cytosol)

101. 4-methyl-3-oxo-pentanoyl-ACP:NADP+ oxidoreductase, EC 1.1.1.0
   NADPH + H+ + 4-methyl-3-oxo-pentanoyl-ACP <=> NADP + 4-methyl-3-hydroxy-pentanoyl-ACP  (cytosol)
   Genes: VSAL_RS09755 and VSAL_RS11755 and VSAL_RS07955

102. 4-methyl-3-oxo-hexanoyl-ACP:NADP+ oxidoreductase, EC 1.1.1.0
   NADPH + H+ + 4-methyl-3-oxo-hexanoyl-ACP <=> NADP + 4-methyl-3-hydroxy-hexanoyl-ACP  (cytosol)
   Genes: VSAL_RS09755 and VSAL_RS11755 and VSAL_RS07955

103. 4-methyl-3-hydroxy-hexanoyl-ACP hydro-lyase, EC 4.2.1.0
   4-methyl-3-hydroxy-hexanoyl-ACP => H2O + 4-methyl-trans-hex-2-enoyl-ACP  (cytosol)

104. 4-methyl-trans-hex-2-enoyl-ACP:NADP+ oxidoreductase (A-specific), EC 1.3.1.0
   NADPH + H+ + 4-methyl-trans-hex-2-enoyl-ACP => NADP + 4-methyl-hexanoyl-ACP  (cytosol)

105. 4-methyl-hexanoyl-ACP:malonyl-[acyl-carrier-protein] C-acyltransferase (decarboxylating), EC 2.3.1.0
   Malonyl-acyl-carrierprotein- + 4-methyl-hexanoyl-ACP => CO2 + ACP + 6-methyl-3-oxo-octanoyl-ACP  (cytosol)
   Genes: VSAL_RS11745 and VSAL_RS11765

106. 6-methyl-3-oxo-octanoyl-ACP:NADP+ oxidoreductase, EC 1.1.1.0
   NADPH + H+ + 6-methyl-3-oxo-octanoyl-ACP <=> NADP + 6-methyl-3-hydroxy-octanoyl-ACP  (cytosol)
   Genes: VSAL_RS09755 and VSAL_RS11755 and VSAL_RS07955

107. 6-methyl-3-hydroxy-octanoyl-ACP hydro-lyase, EC 4.2.1.0
   6-methyl-3-hydroxy-octanoyl-ACP => H2O + 6-methyl-trans-oct-2-enoyl-ACP  (cytosol)

108. 6-methyl-trans-oct-2-enoyl-ACP:NAD+ oxidoreductase (A-specific), EC 1.3.1.0
   NADH + H+ + 6-methyl-trans-oct-2-enoyl-ACP => NAD + 6-methyl-octanoyl-ACP  (cytosol)

109. 6-methyl-octanoyl-ACP:malonyl-[acyl-carrier-protein] C-acyltransferase (decarboxylating), EC 2.3.1.0
   Malonyl-acyl-carrierprotein- + 6-methyl-octanoyl-ACP => CO2 + ACP + 8-methyl-3-oxo-decanoyl-ACP  (cytosol)
   Genes: VSAL_RS11745 and VSAL_RS11765

110. 8-methyl-3-oxo-decanoyl-ACP:NADP+ oxidoreductase, EC 1.1.1.0
   NADPH + H+ + 8-methyl-3-oxo-decanoyl-ACP <=> NADP + 8-methyl-3-hydroxy-decanoyl-ACP  (cytosol)
   Genes: VSAL_RS09755 and VSAL_RS11755 and VSAL_RS07955

111. 8-methyl-3-hydroxy-decanoyl-ACP hydro-lyase, EC 4.2.1.0
   8-methyl-3-hydroxy-decanoyl-ACP => H2O + 8-methyl-trans-dec-2-enoyl-ACP  (cytosol)

112. 8-methyl-trans-dec-2-enoyl-ACP:NAD+ oxidoreductase (A-specific), EC 1.3.1.0
   NADH + H+ + 8-methyl-trans-dec-2-enoyl-ACP => NAD + 8-methyl-decanoyl-ACP  (cytosol)

113. 8-methyl-decanoyl-ACP:malonyl-[acyl-carrier-protein] C-acyltransferase (decarboxylating), EC 2.3.1.0
   Malonyl-acyl-carrierprotein- + 8-methyl-decanoyl-ACP => CO2 + ACP + 10-methyl-3-oxo-dodecanoyl-ACP  (cytosol)
   Genes: VSAL_RS11745 and VSAL_RS11765

114. 10-methyl-3-oxo-dodecanoyl-ACP:NADP+ oxidoreductase, EC 1.1.1.0
   NADPH + H+ + 10-methyl-3-oxo-dodecanoyl-ACP <=> NADP + 10-methyl-3-hydroxy-dodecanoyl-ACP  (cytosol)
   Genes: VSAL_RS09755 and VSAL_RS11755 and VSAL_RS07955

115. 10-methyl-3-hydroxy-dodecanoyl-ACP hydro-lyase, EC 4.2.1.0
   10-methyl-3-hydroxy-dodecanoyl-ACP => H2O + 10-methyl-trans-dodec-2-enoyl-ACP  (cytosol)

116. 10-methyl-trans-dodec-2-enoyl-ACP:NADP+ oxidoreductase (A-specific), EC 1.3.1.0
   NADPH + H+ + 10-methyl-trans-dodec-2-enoyl-ACP => NADP + 10-methyl-dodecanoyl-ACP  (cytosol)

117. 10-methyl-dodecanoyl-ACP:malonyl-[acyl-carrier-protein] C-acyltransferase (decarboxylating), EC 2.3.1.0
   Malonyl-acyl-carrierprotein- + 10-methyl-dodecanoyl-ACP => CO2 + ACP + 12-methyl-3-oxo-tetra-decanoyl-ACP  (cytosol)
   Genes: VSAL_RS11745 and VSAL_RS11765

118. 12-methyl-3-oxo-tetra-decanoyl-ACP:NADP+ oxidoreductase, EC 1.1.1.0
   NADPH + H+ + 12-methyl-3-oxo-tetra-decanoyl-ACP <=> NADP + 12-methyl-3-hydroxy-tetra-decanoyl-ACP  (cytosol)
   Genes: VSAL_RS09755 and VSAL_RS11755 and VSAL_RS07955

119. 12-methyl-3-hydroxy-tetra-decanoyl-ACP hydro-lyase, EC 4.2.1.0
   12-methyl-3-hydroxy-tetra-decanoyl-ACP => H2O + 12-methyl-trans-tetra-dec-2-enoyl-ACP  (cytosol)

120. 12-methyl-trans-tetra-dec-2-enoyl-ACP:NAD+ oxidoreductase (A-specific), EC 1.3.1.0
   NADH + H+ + 12-methyl-trans-tetra-dec-2-enoyl-ACP => NAD + 12-methyl-tetra-decanoyl-ACP  (cytosol)

121. 12-methyl-tetra-decanoyl-ACP:malonyl-[acyl-carrier-protein] C-acyltransferase (decarboxylating), EC 2.3.1.0
   Malonyl-acyl-carrierprotein- + 12-methyl-tetra-decanoyl-ACP => CO2 + ACP + 14-methyl-3-oxo-hexa-decanoyl-ACP  (cytosol)
   Genes: VSAL_RS11745 and VSAL_RS11765

122. 14-methyl-3-oxo-hexa-decanoyl-ACP:NADP+ oxidoreductase, EC 1.1.1.0
   NADPH + H+ + 14-methyl-3-oxo-hexa-decanoyl-ACP <=> NADP + 14-methyl-3-hydroxy-hexa-decanoyl-ACP  (cytosol)
   Genes: VSAL_RS09755 and VSAL_RS11755 and VSAL_RS07955

123. 14-methyl-3-hydroxy-hexa-decanoyl-ACP hydro-lyase, EC 4.2.1.0
   14-methyl-3-hydroxy-hexa-decanoyl-ACP => H2O + 14-methyl-trans-hexa-dec-2-enoyl-ACP  (cytosol)

124. 14-methyl-trans-hexa-dec-2-enoyl-ACP:NADP+ oxidoreductase (A-specific), EC 1.3.1.0
   NADPH + H+ + 14-methyl-trans-hexa-dec-2-enoyl-ACP => NADP + 14-methyl-hexa-decanoyl-ACP  (cytosol)

125. citrate hydroxymutase, EC 4.2.1.3
   Citrate <=> Isocitrate  (cytosol)
   Genes: VSAL_RS13565

126. DNA replication
   => DNA replication  (cytosol)
   Genes: VSAL_RS05440 and VSAL_RS05945 and VSAL_RS01380 and VSAL_RS11785 and VSAL_RS13990 and VSAL_RS06340 and VSAL_RS12315 and VSAL_RS13985 and VSAL_RS09340 and VSAL_RS12610 and VSAL_RS02630 and VSAL_RS00160 and VSAL_RS14375 and VSAL_RS14125 and VSAL_RS00150 and VSAL_RS00145

127. rxn12008, EC 2.5.1.-
   Isopentenyldiphosphate + all-trans-Heptaprenyl diphosphate => PPi + H+ + Farnesylfarnesylgeraniol  (cytosol)
   Genes: VSAL_RS02080

128. aminopeptidase, EC 3.4.13.18
   H2O + gly-asp-L <=> Glycine + L-Aspartate  (cytosol)
   Genes: VSAL_RS12690 or VSAL_RS02965 or VSAL_RS05365 or VSAL_RS04060

129. Gly-Phe aminopeptidase, EC 3.4.11.2
   H2O + Gly-Phe <=> Glycine + L-Phenylalanine  (cytosol)
   Genes: VSAL_RS12690 or VSAL_RS02965 or VSAL_RS05365 or VSAL_RS04060

130. aminopeptidase, EC 3.4.13.18
   H2O + L-alanylglycine <=> Glycine + L-Alanine  (cytosol)
   Genes: VSAL_RS12690 or VSAL_RS02965 or VSAL_RS05365 or VSAL_RS04060

131. Gly-Try aminopeptidase, EC 3.4.11.2
   H2O + Gly-Tyr <=> Glycine + L-Tyrosine  (cytosol)
   Genes: VSAL_RS12690 or VSAL_RS02965 or VSAL_RS05365 or VSAL_RS04060

132. aminopeptidase, EC 3.4.13.18
   H2O + Gly-Gln <=> Glycine + L-Glutamine  (cytosol)
   Genes: VSAL_RS12690 or VSAL_RS02965 or VSAL_RS05365 or VSAL_RS04060

133. Gly-Cys aminopeptidase, EC 3.4.11.2
   H2O + Gly-Cys <=> Glycine + L-Cysteine  (cytosol)
   Genes: VSAL_RS12690 or VSAL_RS02965 or VSAL_RS05365 or VSAL_RS04060

134. methionyl aminopeptidase
   H2O + gly-glu-L <=> L-Glutamate + Glycine  (cytosol)
   Genes: VSAL_RS12690 or VSAL_RS02965 or VSAL_RS05365 or VSAL_RS04060

135. 10-Formyltetrahydrofolate:L-glutamate ligase (ADP-forming), EC 6.3.2.12, 6.3.2.17
   ATP + L-Glutamate + 10-Formyltetrahydrofolate => ADP + Phosphate + H+ + 10-Formyl-THF-L-glutamate  (cytosol)
   Genes: VSAL_RS05905

136. methionyl aminopeptidase
   H2O + ala-L-glu-L <=> L-Glutamate + L-Alanine  (cytosol)
   Genes: VSAL_RS12690 or VSAL_RS02965 or VSAL_RS05365 or VSAL_RS04060

137. 4-Hydroxy-L-glutamate:2-oxoglutarate aminotransferase, EC 2.6.1.23
   2-Oxoglutarate + 4-Hydroxy-L-glutamate <=> L-Glutamate + 4-Hydroxy-2-oxoglutarate  (cytosol)
   Genes: VSAL_RS20115 and VSAL_RS07045 and VSAL_RS08920

138. methionyl aminopeptidase
   H2O + ala-L-Thr-L <=> L-Alanine + L-Threonine  (cytosol)
   Genes: VSAL_RS12690 or VSAL_RS02965 or VSAL_RS05365 or VSAL_RS04060

139. aminopeptidase, EC 3.4.13.18
   H2O + Ala-Gln <=> L-Alanine + L-Glutamine  (cytosol)
   Genes: VSAL_RS12690 or VSAL_RS02965 or VSAL_RS05365 or VSAL_RS04060

140. aminopeptidase, EC 3.4.13.18
   H2O + ala-L-asp-L <=> L-Alanine + L-Aspartate  (cytosol)
   Genes: VSAL_RS12690 or VSAL_RS02965 or VSAL_RS05365 or VSAL_RS04060

141. aminopeptidase, EC 3.4.13.18
   H2O + Ala-His <=> L-Alanine + L-Histidine  (cytosol)
   Genes: VSAL_RS12690 or VSAL_RS02965 or VSAL_RS05365 or VSAL_RS04060

142. methionyl aminopeptidase
   H2O + H+ + met-L-ala-L <=> L-Alanine + L-Methionine  (cytosol)
   Genes: VSAL_RS12690 or VSAL_RS02965 or VSAL_RS05365 or VSAL_RS04060

143. aminopeptidase, EC 3.4.13.18
   H2O + Gly-Met <=> Glycine + L-Methionine  (cytosol)
   Genes: VSAL_RS12690 or VSAL_RS02965 or VSAL_RS05365 or VSAL_RS04060

144. Gly-Leu aminopeptidase, EC 3.4.11.2
   H2O + Gly-Leu <=> Glycine + L-Leucine  (cytosol)
   Genes: VSAL_RS12690 or VSAL_RS02965 or VSAL_RS05365 or VSAL_RS04060

145. methionyl aminopeptidase
   H2O + gly-asn-L <=> Glycine + L-Asparagine  (cytosol)
   Genes: VSAL_RS12690 or VSAL_RS02965 or VSAL_RS05365 or VSAL_RS04060

146. Methyltransferase, EC 2.1.1.-
   S-Adenosyl-homocysteine + H+ + 5-Methyltetrahydropteroyltri-L-glutamate <=> S-Adenosyl-L-methionine + Tetrahydropteroyltri-L-glutamate  (cytosol)
   Genes: VSAL_RS05075 and VSAL_RS04810

147. Spermidine synthase
   S-Adenosyl-L-methionine + Putrescine => CO2 + 5-Methylthioadenosine + Spermidine  (cytosol)

148. S-Adenosyl-L-methionine hydrolase, EC 3.3.1.2
   H+ + 5-Methylthioadenosine + L-Homoserine => H2O + S-Adenosyl-L-methionine  (cytosol)

149. 4-methyl-pentanoyl-ACP:malonyl-[acyl-carrier-protein] C-acyltransferase (decarboxylating), EC 2.3.1.0
   Malonyl-acyl-carrierprotein- + 4-methyl-pentanoyl-ACP => CO2 + ACP + 6-methyl-3-oxo-heptanoyl-ACP  (cytosol)
   Genes: VSAL_RS11745 and VSAL_RS11765

150. 6-methyl-3-oxo-heptanoyl-ACP:NADP+ oxidoreductase, EC 1.1.1.0
   NADPH + H+ + 6-methyl-3-oxo-heptanoyl-ACP <=> NADP + 6-methyl-3-hydroxy-heptanoyl-ACP  (cytosol)
   Genes: VSAL_RS09755 and VSAL_RS11755 and VSAL_RS07955

151. NAD kinase (dTTP), EC 2.7.1.23
   NAD + TTP <=> NADP + H+ + dTDP  (cytosol)
   Genes: VSAL_RS12935

152. methionyl aminopeptidase
   H2O + gly-pro-L => Glycine + L-Proline  (cytosol)
   Genes: VSAL_RS12690 or VSAL_RS02965 or VSAL_RS05365 or VSAL_RS04060

153. (S)-2-methylbutanoyl-CoA:oxygen 2,3-oxidoreductase, EC 1.3.99.2
   O2 + 2 2-Methylbutyryl-CoA <=> 2 H2O + 2 Tiglyl-CoA  (cytosol)
   Genes: VSAL_RS12525

154. FACOAL150(anteiso), EC 6.2.1.3
   ATP + CoA + fa4 => PPi + AMP + fa4coa  (cytosol)
   Genes: VSAL_RS14150 and VSAL_RS03525 and VSAL_RS14410

155. 6-methyl-heptanoyl-ACP:malonyl-[acyl-carrier-protein] C-acyltransferase (decarboxylating), EC 2.3.1.0
   Malonyl-acyl-carrierprotein- + 6-methyl-heptanoyl-ACP => CO2 + ACP + 8-methyl-3-oxo-nonanoyl-ACP  (cytosol)
   Genes: VSAL_RS11745 and VSAL_RS11765

156. 8-methyl-3-oxo-nonanoyl-ACP:NADP+ oxidoreductase, EC 1.1.1.0
   NADPH + H+ + 8-methyl-3-oxo-nonanoyl-ACP <=> NADP + 8-methyl-3-hydroxy-nonanoyl-ACP  (cytosol)
   Genes: VSAL_RS09755 and VSAL_RS11755 and VSAL_RS07955

157. NCAIR synthetase and NCAIR mutase
   ATP + H2CO3 + AIR => ADP + Phosphate + H+ + 5'-Phosphoribosyl-4-carboxy-5-aminoimidazole  (cytosol)
   Genes: VSAL_RS00515 and VSAL_RS08455 and VSAL_RS00520

158. 4-amino-5-hydroxymethyl-2-methylpyrimidine synthetase
   H2O + AIR <=> 0.5 O2 + Phosphate + H+ + Glycolaldehyde + Toxopyrimidine  (cytosol)
   Genes: VSAL_RS15680

159. Acetyl-CoA:carbon-dioxide ligase (ADP-forming), EC 6.4.1.2
   Acetyl-CoA + Carboxybiotin-carboxyl-carrier protein => Malonyl-CoA + Holo-[carboxylase]  (cytosol)
   Genes: VSAL_RS12605 and VSAL_RS05900

160. guanylate kinase (GMP:dATP)
   H+ + dATP + GMP <=> GDP + dADP  (cytosol)
   Genes: VSAL_RS01320

161. RNA transcription
   => RNA transcription  (cytosol)
   Genes: VSAL_RS15045 and VSAL_RS05865 and VSAL_RS02000 and VSAL_RS14085 and VSAL_RS15040 and VSAL_RS03365 and VSAL_RS14130 and VSAL_RS13195 and VSAL_RS03665 and VSAL_RS00120

162. Ferrocytochrome-c:oxygen oxidoreductase, EC 1.7.2.1, 1.9.3.1
   O2 + 4 H+ + 4 Cytochrome c2+ <=> 2 H2O + 4 Cytochrome c3+  (cytosol)
   Genes: VSAL_RS08340 or VSAL_RS08335 or VSAL_RS08330 or VSAL_RS08325

163. aldehyde dehydrogenase (aminoacetaldehyde, NAD)
   H2O + NAD + Aminoacetaldehyde => NADH + Glycine + 2 H+  (cytosol)
   Genes: VSAL_RS05985

164. aminopeptidase, EC 3.4.13.18
   H2O + Ala-Leu => L-Alanine + L-Leucine  (cytosol)
   Genes: VSAL_RS12690 or VSAL_RS02965 or VSAL_RS05365 or VSAL_RS04060

165. FACOAL170(anteiso), EC 6.2.1.3
   ATP + CoA + fa12 => PPi + AMP + fa12coa  (cytosol)
   Genes: VSAL_RS14410 and VSAL_RS03525 and VSAL_RS14150

166. 2-octaprenyl-6-methoxyphenol hydroxylase
   O2 + 2-Octaprenyl-6-methoxyphenol => H2O + 2-Octaprenyl-6-methoxy-1,4-benzoquinone  (cytosol)
   Genes: VSAL_RS13255

167. Protein biosynthesis
   => Protein biosynthesis  (cytosol)
   Genes: VSAL_RS09290 and VSAL_RS01225 and VSAL_RS09300 and VSAL_RS01935 and VSAL_RS01900 and VSAL_RS12600 and VSAL_RS12685 and VSAL_RS14480 and VSAL_RS04945 and VSAL_RS15575 and VSAL_RS01965 and VSAL_RS02085 and VSAL_RS01960 and VSAL_RS01910 and VSAL_RS01885 and VSAL_RS09285 and VSAL_RS09700 and VSAL_RS14300 and VSAL_RS13960 and VSAL_RS01970 and VSAL_RS03270 and VSAL_RS14115 and VSAL_RS10200 and VSAL_RS03545 and VSAL_RS01950 and VSAL_RS09910 and VSAL_RS01220 and VSAL_RS11080 and VSAL_RS03255 and VSAL_RS15050 and VSAL_RS01925 and VSAL_RS01875 and VSAL_RS12300 and VSAL_RS01895 and VSAL_RS04090 and VSAL_RS21325 and VSAL_RS15055 and VSAL_RS01985 and VSAL_RS09160 and VSAL_RS03200 and VSAL_RS00485 and VSAL_RS01940 and VSAL_RS14490 and VSAL_RS01825 and VSAL_RS01930 and VSAL_RS01955 and VSAL_RS03655 and VSAL_RS02005 and VSAL_RS01915 and VSAL_RS01920 and VSAL_RS01880 and VSAL_RS01905 and VSAL_RS01870 and VSAL_RS09155 and VSAL_RS01995 and VSAL_RS01890 and VSAL_RS01945 and VSAL_RS14475 and VSAL_RS03385 and VSAL_RS04780 and VSAL_RS15060 and VSAL_RS02955 and VSAL_RS01990 and VSAL_RS03670 and VSAL_RS00125 and VSAL_RS01980 and VSAL_RS13955 and VSAL_RS11680 and VSAL_RS05450 and VSAL_RS11735 and VSAL_RS01820 and VSAL_RS07155 and VSAL_RS14380 and VSAL_RS04950 and VSAL_RS02090 and VSAL_RS15580

168. dTDP-4-amino-4,6-dideoxy-D-glucose acetyltransferase
   Acetyl-CoA + dTDP-4-amino-4,6-dideoxy-D-glucose => CoA + H+ + dTDP-4-acetamido-4,6-dideoxy-D-galactose  (cytosol)
   Genes: VSAL_RS01145 and VSAL_RS01510

169. 12-methyl-tridecanoyl-ACP:malonyl-[acyl-carrier-protein] C-acyltransferase (decarboxylating), EC 2.3.1.0
   Malonyl-acyl-carrierprotein- + 12-methyl-tridecanoyl-ACP => CO2 + ACP + 14-methyl-3-oxo-pentadecanoyl-ACP  (cytosol)
   Genes: VSAL_RS11745 and VSAL_RS11765

170. 14-methyl-3-oxo-pentadecanoyl-ACP:NADP+ oxidoreductase, EC 1.1.1.0
   NADPH + H+ + 14-methyl-3-oxo-pentadecanoyl-ACP <=> NADP + 14-methyl-3-hydroxy-pentadecanoyl-ACP  (cytosol)
   Genes: VSAL_RS09755 and VSAL_RS11755 and VSAL_RS07955

171. Adenosine 3',5'-bisphosphate 3'-phosphohydrolase, EC 3.1.3.7
   H2O + Adenosine 3-5-bisphosphate => Phosphate + AMP  (cytosol)
   Genes: VSAL_RS15310

172. 2-Acetolactate methylmutase, EC 5.4.99.3
   ALCTT <=> 2-Oxo-3-hydroxyisovalerate  (cytosol)
   Genes: VSAL_RS00680

173. 3-Oxooctodecanoyl-ACP:malonyl-[acyl-carrier-protein] C-acyltransferase (decarboxylating), EC 2.3.1.0
   hexadecanoyl-acp + Malonyl-acyl-carrierprotein- => CO2 + ACP + 3-Oxooctodecanoyl-ACP  (cytosol)
   Genes: VSAL_RS11745 and VSAL_RS11765

174. 3-Hydroxyoctodecanoyl-ACP:NADP+ oxidoreductase, EC 1.1.1.0
   NADPH + H+ + 3-Oxooctodecanoyl-ACP <=> NADP + 3-Hydroxyoctodecanoyl-ACP  (cytosol)
   Genes: VSAL_RS09755 and VSAL_RS11755 and VSAL_RS07955

175. rxn04132
   H2O + 5-Hydroxyisourate => CO2 + H+ + (R)-Allantoin  (cytosol)

176. D-mannose-6-phosphate aldose-ketose-isomerase, EC 5.3.1.8
   D-mannose-6-phosphate <=> D-fructose-6-phosphate  (cytosol)
   Genes: VSAL_RS08575 and VSAL_RS20690

177. D-glucose-6-phosphate aldose-ketose-isomerase, EC 5.3.1.9
   D-glucose-6-phosphate <=> D-fructose-6-phosphate  (cytosol)
   Genes: VSAL_RS02205

178. FACOAL140(ISO), EC 6.2.1.3
   ATP + CoA + fa1 => PPi + AMP + fa1coa  (cytosol)
   Genes: VSAL_RS14410 and VSAL_RS14150 and VSAL_RS03525

179. beta-glucosidase (methyl-alpha-D-glucoside), EC 3.2.1.21
   H2O + alpha-Methyl-D-glucoside <=> D-Glucose + Methanol  (cytosol)
   Genes: VSAL_RS03965

180. beta-glucosidase, EC 3.2.1.21
   H2O + beta-Methylglucoside <=> D-Glucose + Methanol  (cytosol)
   Genes: VSAL_RS03965

181. Glycerone phosphate phosphohydrolase (alkaline optimum), EC 3.1.3.1, 3.1.3.2
   H2O + Glycerone-phosphate => Phosphate + Glycerone  (cytosol)
   Genes: VSAL_RS06660

182. glycerol-3-phosphate: acyl-coa acyltransferase (16:0), EC 2.3.1.15
   H+ + Glycerol-3-phosphate + Palmitoyl-CoA => CoA + 1-hexadecanoyl-sn-glycerol 3-phosphate  (cytosol)
   Genes: VSAL_RS15220 or (VSAL_RS14105 and VSAL_RS11740)

183. palmitoyl-1-acylglycerol-3-phosphate O-acyltransferase, EC 2.3.1.51
   Palmitoyl-CoA + 1-hexadecanoyl-sn-glycerol 3-phosphate => CoA + 1,2-dihexadecanoyl-sn-glycerol 3-phosphate  (cytosol)
   Genes: VSAL_RS02890

184. FACOAL170(ISO), EC 6.2.1.3
   ATP + CoA + fa11 => PPi + AMP + fa11coa  (cytosol)
   Genes: VSAL_RS14410 and VSAL_RS14150 and VSAL_RS03525

185. FACOAL150(ISO), EC 6.2.1.3
   ATP + CoA + fa3 => PPi + AMP + fa3coa  (cytosol)
   Genes: VSAL_RS14410 and VSAL_RS14150 and VSAL_RS03525

186. Dihydrolipoamide:NAD+ oxidoreductase, EC 1.8.1.4
   NAD + Dihydrolipoamide <=> NADH + H+ + Lipoamide  (cytosol)
   Genes: VSAL_RS14215 or VSAL_RS13755

187. 6-phospho-beta-D-glucosyl-(1->4)-D-glucose 6-phosphoglucohydrolase, EC 3.2.1.86
   H2O + cellobiose 6-phoshate => D-Glucose + D-glucose-6-phosphate  (cytosol)
   Genes: VSAL_RS21315

188. 1,4-alpha-glucan-branching enzyme
   Phosphate + Glycogen <=> Glucose-1-phosphate + glycogen(n-1)  (cytosol)
   Genes: VSAL_RS16330

189. rxn04133
   H2O + 5-Hydroxyisourate => CO2 + H+ + Allantoin  (cytosol)

190. 8-methyl-nonanoyl-ACP:malonyl-[acyl-carrier-protein] C-acyltransferase (decarboxylating), EC 2.3.1.0
   Malonyl-acyl-carrierprotein- + 8-methyl-nonanoyl-ACP => CO2 + ACP + 10-methyl-3-oxo-undecanoyl-ACP  (cytosol)
   Genes: VSAL_RS11745 and VSAL_RS11765

191. 10-methyl-3-oxo-undecanoyl-ACP:NADP+ oxidoreductase, EC 1.1.1.0
   NADPH + H+ + 10-methyl-3-oxo-undecanoyl-ACP <=> NADP + 10-methyl-3-hydroxy-undecanoyl-ACP  (cytosol)
   Genes: VSAL_RS09755 and VSAL_RS11755 and VSAL_RS07955

192. protein-dithiol:NADP+ oxidoreductase, EC 1.8.1.8
   NADP + Protein dithiol <=> NADPH + H+ + Protein disulfide  (cytosol)
   Genes: VSAL_RS14765

193. Cystathionine L-homocysteine-lyase (deaminating), EC 4.4.1.8
   H2O + Cystathionine => NH3 + Pyruvate + Homocysteine  (cytosol)
   Genes: VSAL_RS07285

194. 2-Acetolactate pyruvate-lyase (carboxylating), EC 2.2.1.6
   TPP + ALCTT <=> Pyruvate + 2-Hydroxyethyl-ThPP  (cytosol)
   Genes: VSAL_RS14180 and VSAL_RS00315 and VSAL_RS14185 and VSAL_RS00380

195. (S)-2-Aceto-2-hydroxybutanoate pyruvate-lyase (carboxylating), EC 2.2.1.6
   2-Oxobutyrate + 2-Hydroxyethyl-ThPP <=> TPP + 2-Aceto-2-hydroxybutanoate  (cytosol)
   Genes: VSAL_RS14180 and VSAL_RS00315 and VSAL_RS14185 and VSAL_RS00380

196. 2-Methylpropanoyl-CoA:oxygen 2,3-oxidoreductase, EC 1.3.99.2
   O2 + 2 Isobutyryl-CoA => 2 H2O + 2 Methacrylyl-CoA  (cytosol)
   Genes: VSAL_RS12525

197. 10-methyl-undecanoyl-ACP:malonyl-[acyl-carrier-protein] C-acyltransferase (decarboxylating), EC 2.3.1.0
   Malonyl-acyl-carrierprotein- + 10-methyl-undecanoyl-ACP => CO2 + ACP + 12-methyl-3-oxo-tridecanoyl-ACP  (cytosol)
   Genes: VSAL_RS11745 and VSAL_RS11765

198. 12-methyl-3-oxo-tridecanoyl-ACP:NADP+ oxidoreductase, EC 1.1.1.0
   NADPH + H+ + 12-methyl-3-oxo-tridecanoyl-ACP <=> NADP + 12-methyl-3-hydroxy-tridecanoyl-ACP  (cytosol)
   Genes: VSAL_RS09755 and VSAL_RS11755 and VSAL_RS07955

199. peptide-methionine:thioredoxin-disulfide S-oxidoreductase, EC 1.8.4.12
   H2O + trdox + Peptide-L-methionine <=> trdrd + Peptide-L-methionine (R)-S-oxide  (cytosol)
   Genes: VSAL_RS16645 and VSAL_RS09730

200. hydrogen peroxide reductase (thioredoxin), EC 1.11.1.-
   H2O2 + trdrd => 2 H2O + trdox  (cytosol)
   Genes: VSAL_RS16520 and VSAL_RS01005